A KEGG organism pathway
Organism: Escherichia coli O83:H1 NRG 857C (AIEC) (Prokaryotes > Bacteria > Enterobacteria > Escherichia)
Projected from a reference pathway through KEGG orthologs, so not all of it need apply to this organism.

[Reactions]
- 3-Chloro-2-methyldienelactone => 3-Chloro-2-methylmaleylacetate. 3-Chloro-2-methyldienelactone + H2O <=> 3-Chloro-2-methylmaleylacetate (R09220, EC 3.1.1.45). Catalysed by carboxymethylenebutenolidase: NRG857_19100.
- 2-Chloro-5-methyl-cis-dienelactone => 2-Chloro-5-methylmaleylacetate. 2-Chloro-5-methyl-cis-dienelactone + H2O <=> 2-Chloro-5-methylmaleylacetate (R09222, EC 3.1.1.45). Catalysed by carboxymethylenebutenolidase: NRG857_19100.

This pathway is Toluene degradation - Escherichia coli O83:H1 NRG 857C (AIEC).
KEGG pathway eln00623
Class: Metabolism > Xenobiotics biodegradation and metabolism
